One subsystem of Path2Models BMID000000142811, a genome-scale metabolic model of Chlamydia trachomatis L2/434/Bu(f): 2 reactions.
The model assigns no subsystems; reactions are grouped by the KEGG pathway of their KEGG reaction, so a group may be only a fragment of its pathway. Arrows are two-way because the pipeline did not curate directions.

reaction | equation | compartment | EC | gene rule | PMID
Stearoyl-CoA hydrolase | H2O + stearoyl-CoA(4-) ⇌ H(+) + CoA + stearate | intracellular | 3.1.2.2, 3.1.2.20 | - | -
Palmitoyl-CoA hydrolase | H2O + palmitoyl-CoA ⇌ H(+) + palmitate + CoA | intracellular | 3.1.2.2, 3.1.2.22 | - | -

Subsystem: Biosynthesis of unsaturated fatty acids